Phenylalanine metabolism in Listeria monocytogenes ATCC 19115
Subsystem of Listeria_monocytogenes_4b_F2365 (opencobra/cobratoolbox), a genome-scale metabolic model of Listeria monocytogenes ATCC 19115. It holds 11 reactions and 15 genes.

1. 3-deoxy-D-arabino-heptulosonate 7-phosphate synthetase (DDPA), EC 2.5.1.54
   D-Erythrose 4-phosphate + H2O + Phosphoenolpyruvate -> 2-Dehydro-3-deoxy-D-arabino-heptonate 7-phosphate + phosphate  (cytosol)
   Genes: 265669.14.peg.1610

2. 3-dehydroquinate synthase (DHQS), EC 4.2.3.4
   2-Dehydro-3-deoxy-D-arabino-heptonate 7-phosphate -> 3-Dehydroquinate + phosphate  (cytosol)
   Genes: 265669.14.peg.1941

3. 3-dehydroquinate dehydratase, irreversible (DHQTi), EC 4.2.1.10
   3-Dehydroquinate -> 3-Dehydroshikimate + H2O  (cytosol)
   Genes: 265669.14.peg.517

4. shikimate dehydrogenase (SHK3Dr), EC 1.1.1.25, 1.1.1.282
   3-Dehydroshikimate + H+ + NADPH <-> NADP+ + Shikimate  (cytosol)
   Genes: (265669.14.peg.2258 or 265669.14.peg.516) or 265669.14.peg.1501

5. shikimate kinase (SHKK), EC 2.7.1.71
   ATP + Shikimate -> ADP + H+ + Shikimate 5-phosphate  (cytosol)
   Genes: 265669.14.peg.1761

6. 3-phosphoshikimate 1-carboxyvinyltransferase (PSCVT), EC 2.5.1.19
   Phosphoenolpyruvate + Shikimate 5-phosphate <-> 5-O-(1-Carboxyvinyl)-3-phosphoshikimate + phosphate  (cytosol)
   Genes: 265669.14.peg.1937

7. chorismate synthase (CHORS), EC 4.2.3.5
   5-O-(1-Carboxyvinyl)-3-phosphoshikimate -> chorismate + phosphate  (cytosol)
   Genes: 265669.14.peg.1942

8. chorismate mutase (CHORM), EC 5.4.99.5
   chorismate -> Prephenate  (cytosol)
   Genes: 265669.14.peg.1610 or 265669.14.peg.1940

9. L-arogenate:2-oxoglutarate aminotransferase (LARGNAT)
   L-Arogenate + Oxaloacetate <-> L-aspartate(1-) + Prephenate  (cytosol)
   Genes: 265669.14.peg.1939 or 265669.14.peg.2331

10. prephenate dehydratase (PPNDH), EC 4.2.1.51, 4.2.1.91
   H+ + Prephenate -> CO2 + H2O + keto-phenylpyruvate  (cytosol)
   Genes: 265669.14.peg.1547

11. Phenylalanine Transaminase (PHETA1), EC 2.6.1.1, 2.6.1.5, 2.6.1.57
   2-Oxoglutarate + L-phenylalanine <-> L-glutamate(1-) + keto-phenylpyruvate  (cytosol)
   Genes: 265669.9.peg.1960 or 265669.9.peg.2357

Genes: 265669.14.peg.1610, 265669.14.peg.1940, 265669.14.peg.1942, 265669.14.peg.1941, 265669.14.peg.517, 265669.14.peg.1939, 265669.14.peg.2331, 265669.9.peg.1960, 265669.9.peg.2357, 265669.14.peg.1547, 265669.14.peg.1937, 265669.14.peg.2258, 265669.14.peg.516, 265669.14.peg.1501, 265669.14.peg.1761